One subsystem of AGORA2 Bifidobacterium longum longum BBMN68, a genome-scale metabolic model of Bifidobacterium longum longum BBMN68, version 2.01: 3 reactions and 1 gene.

1. Myo-Inositol 1-Phosphatase, EC 3.1.3.25
   H2O + 1D-myo-inositol 1-phosphate(2-) => myo-inositol + phosphate  (cytosol)
   Genes: 890402.8.peg.22

2. Myo-Inositol 3-Phosphatase, EC 3.1.3.25
   H2O + 1D-myo-inositol 3-phosphate(2-) => myo-inositol + phosphate  (cytosol)
   Genes: 890402.8.peg.22

3. Myo-Inositol 4-Phosphatase, EC 3.1.3.25
   H2O + 1D-myo-inositol 4-phosphate(2-) => myo-inositol + phosphate  (cytosol)
   Genes: 890402.8.peg.22

Subsystem: Inositol phosphate metabolism